One subsystem of MAGs_co_1366 (ParkinsonLab/ChickenGIT_modeling), a genome-scale metabolic model of an organism or community that the file does not name: 62 reactions and 5 genes.

1. Dodecanoyl-[acyl-carrier protein]:malonyl-CoA C-acyltransferase(decarboxylating, oxoacyl- and enoyl-reducing), EC 1.3.1.9
   H+ + NADH + (2E)-Dodecenoyl-[acp] => NAD + Dodecanoyl-ACP  (cytosol)
   Genes: MAGs_co_1366_fna16_6722_5946 or MAGs_co_1366_fna35_3781_4725

2. dodecanoyl-[acyl-carrier-protein]:malonyl-[acyl-carrier-protein] C-acyltransferase (decarboxylating), EC 2.3.1.179, 2.3.1.41
   H+ + Dodecanoyl-ACP + Malonyl-acyl-carrierprotein- => CO2 + 3-oxotetradecanoyl-acp + ACP  (cytosol)
   Genes: MAGs_co_1366_fna267_298_1083 or MAGs_co_1366_fna34_4678_5937 or MAGs_co_1366_fna35_3781_4725

3. (3R)-3-Hydroxytetradecanoyl-[acyl-carrier-protein]:NADP+ oxidoreductase, EC 1.1.1.100
   NADP + HMA <=> H+ + NADPH + 3-oxotetradecanoyl-acp  (cytosol)
   Genes: MAGs_co_1366_fna35_3781_4725 or MAGs_co_1366_fna35_4748_5482

4. (3R)-3-Hydroxybutanoyl-[acyl-carrier-protein] hydro-lyase, EC 4.2.1.59, 4.2.1.58, 4.2.1.60, 4.2.1.61
   (R)-3-Hydroxybutanoyl-[acyl-carrier protein] => H2O + But-2-enoyl-[acyl-carrier protein]  (cytosol)

5. Butyryl-[acyl-carrier protein]:malonyl-CoA C-acyltransferase(decarboxylating, oxoacyl- and enoyl-reducing), EC 1.3.1.9
   H+ + NADH + But-2-enoyl-[acyl-carrier protein] => NAD + Butyryl-ACP  (cytosol)
   Genes: MAGs_co_1366_fna16_6722_5946 or MAGs_co_1366_fna35_3781_4725

6. butyryl-[acyl-carrier protein]:malonyl-[acyl-carrier-protein] C-acyltransferase (decarboxylating), EC 2.3.1.179, 2.3.1.41
   H+ + Butyryl-ACP + Malonyl-acyl-carrierprotein- => CO2 + 3-Oxohexanoyl-[acp] + ACP  (cytosol)
   Genes: MAGs_co_1366_fna267_298_1083 or MAGs_co_1366_fna34_4678_5937 or MAGs_co_1366_fna35_3781_4725

7. (3R)-3-Hydroxyhexanoyl-[acyl-carrier-protein]:NADP+ oxidoreductase, EC 1.1.1.100
   NADP + D-3-Hydroxyhexanoyl-[acp] <=> H+ + NADPH + 3-Oxohexanoyl-[acp]  (cytosol)
   Genes: MAGs_co_1366_fna35_3781_4725 or MAGs_co_1366_fna35_4748_5482

8. 3-hydroxyacyl-[acyl-carrier-protein] dehydratase (n-C4:0), EC 4.2.1.59, 4.2.1.58, 4.2.1.60, 4.2.1.61
   (R)-3-Hydroxyacyl-[acyl-carrier protein] <=> H2O + But-2-enoyl-[acyl-carrier protein]  (cytosol)

9. (3R)-3-Hydroxybutanoyl-[acyl-carrier-protein] hydro-lyase, EC 2.3.1.85, 2.3.1.86
   D-3-Hydroxyhexanoyl-[acp] <=> H2O + (2E)-Hexenoyl-[acp]  (cytosol)
   Genes: MAGs_co_1366_fna35_3781_4725

10. Hexanoyl-[acyl-carrier protein]:malonyl-CoA C-acyltransferase(decarboxylating, oxoacyl- and enoyl-reducing), EC 1.3.1.9
   H+ + NADH + (2E)-Hexenoyl-[acp] => NAD + Hexanoyl-ACP  (cytosol)
   Genes: MAGs_co_1366_fna16_6722_5946 or MAGs_co_1366_fna35_3781_4725

11. hexanoyl-[acyl-carrier protein]:malonyl-[acyl-carrier-protein] C-acyltransferase (decarboxylating), EC 2.3.1.179, 2.3.1.41
   H+ + Hexanoyl-ACP + Malonyl-acyl-carrierprotein- => CO2 + 3-oxooctanoyl-acp + ACP  (cytosol)
   Genes: MAGs_co_1366_fna267_298_1083 or MAGs_co_1366_fna34_4678_5937 or MAGs_co_1366_fna35_3781_4725

12. (3R)-3-Hydroxyoctanoyl-[acyl-carrier-protein]:NADP+ oxidoreductase, EC 1.1.1.100
   NADP + (R)-3-Hydroxyoctanoyl-[acyl-carrier protein] <=> H+ + NADPH + 3-oxooctanoyl-acp  (cytosol)
   Genes: MAGs_co_1366_fna35_3781_4725 or MAGs_co_1366_fna35_4748_5482

13. Hexanoyl-[acyl-carrier protein]:oxoacyl- and enoyl-reducing and thioester-hydrolysing), EC 1.3.1.10, 1.3.1.104, 1.3.1.39
   H+ + NADPH + (2E)-Hexenoyl-[acp] => NADP + Hexanoyl-ACP  (cytosol)
   Genes: MAGs_co_1366_fna16_6722_5946 or MAGs_co_1366_fna35_3781_4725

14. (3R)-3-Hydroxypalmitoyl-[acyl-carrier-protein] hydro-lyase, EC 2.3.1.85, 2.3.1.86
   R-3-hydroxypalmitoyl-acyl-carrierprotein- <=> H2O + (2E)-Hexadecenoyl-[acp]  (cytosol)
   Genes: MAGs_co_1366_fna35_3781_4725

15. Hexadecanoyl-[acyl-carrier protein]:malonyl-CoA C-acyltransferase(decarboxylating, oxoacyl- and enoyl-reducing), EC 1.3.1.9
   H+ + NADH + (2E)-Hexadecenoyl-[acp] => NAD + hexadecanoyl-acp  (cytosol)
   Genes: MAGs_co_1366_fna16_6722_5946 or MAGs_co_1366_fna35_3781_4725

16. trans hexadecenoyl-[acp] reductase, EC 1.3.1.9
   H+ + NADH + (2E)-Hexadecenoyl-[acp] => NAD + Palmitoyl-ACP  (cytosol)
   Genes: MAGs_co_1366_fna16_6722_5946

17. 3-oxoacyl-[acyl-carrier-protein] synthase (n-C18:0), EC 2.3.1.179, 2.3.1.41
   H+ + Malonyl-acyl-carrierprotein- + Palmitoyl-ACP => CO2 + ACP + 3-Oxooctadecanoyl-[acyl-carrier protein]  (cytosol)
   Genes: MAGs_co_1366_fna34_4678_5937

18. 3-oxoacyl-[acyl-carrier-protein] reductase (n-C18:0), EC 1.1.1.100
   H+ + NADPH + 3-Oxooctadecanoyl-[acyl-carrier protein] <=> NADP + R-3-Hydroxyoctadecanoyl-acyl-carrierprotein-  (cytosol)
   Genes: MAGs_co_1366_fna35_4748_5482

19. 3-hydroxyacyl-[acyl-carrier-protein] dehydratase (n-C18:0), EC 4.2.1.59, 4.2.1.58, 4.2.1.60, 4.2.1.61
   R-3-Hydroxyoctadecanoyl-acyl-carrierprotein- => H2O + trans-octadec-2-enoyl-[acyl-carrier protein]  (cytosol)

20. trans hexadecenoyl-[acp] reductase (NADPH, B-specific), EC 1.3.1.10, 1.3.1.104, 1.3.1.39
   H+ + NADPH + (2E)-Hexadecenoyl-[acp] <=> NADP + Palmitoyl-ACP  (cytosol)
   Genes: MAGs_co_1366_fna16_6722_5946

21. (3R)-3-Hydroxybutanoyl-[acyl-carrier-protein] hydro-lyase, EC 2.3.1.85, 2.3.1.86
   (R)-3-Hydroxyoctanoyl-[acyl-carrier protein] => H2O + (2E)-Octenoyl-[acp]  (cytosol)
   Genes: MAGs_co_1366_fna35_3781_4725

22. Octanoyl-[acyl-carrier protein]:malonyl-CoA C-acyltransferase(decarboxylating, oxoacyl- and enoyl-reducing), EC 1.3.1.9
   H+ + NADH + (2E)-Octenoyl-[acp] => NAD + Octanoyl-ACP  (cytosol)
   Genes: MAGs_co_1366_fna16_6722_5946 or MAGs_co_1366_fna35_3781_4725

23. Octanoyl-[acyl-carrier protein]:malonyl-[acyl-carrier-protein] C-acyltransferase (decarboxylating), EC 2.3.1.179, 2.3.1.41
   H+ + Octanoyl-ACP + Malonyl-acyl-carrierprotein- => CO2 + 3-oxodecanoyl-acp + ACP  (cytosol)
   Genes: MAGs_co_1366_fna267_298_1083 or MAGs_co_1366_fna34_4678_5937 or MAGs_co_1366_fna35_3781_4725

24. (3R)-3-Hydroxydecanoyl-[acyl-carrier-protein]:NADP+ oxidoreductase, EC 1.1.1.100
   H+ + NADPH + 3-oxodecanoyl-acp => NADP + (R)-3-Hydroxydecanoyl-[acyl-carrier protein]  (cytosol)
   Genes: MAGs_co_1366_fna35_3781_4725 or MAGs_co_1366_fna35_4748_5482

25. (3R)-3-Hydroxybutanoyl-[acyl-carrier-protein] hydro-lyase, EC 2.3.1.85, 2.3.1.86
   (R)-3-Hydroxydecanoyl-[acyl-carrier protein] <=> H2O + (2E)-Decenoyl-[acp]  (cytosol)
   Genes: MAGs_co_1366_fna35_3781_4725

26. Decanoyl-[acyl-carrier protein]:malonyl-CoA C-acyltransferase(decarboxylating, oxoacyl- and enoyl-reducing), EC 1.3.1.9
   H+ + NADH + (2E)-Decenoyl-[acp] => NAD + Decanoyl-ACP  (cytosol)
   Genes: MAGs_co_1366_fna16_6722_5946 or MAGs_co_1366_fna35_3781_4725

27. Decanoyl-[acyl-carrier protein]:malonyl-[acyl-carrier-protein] C-acyltransferase (decarboxylating), EC 2.3.1.179, 2.3.1.41
   H+ + Decanoyl-ACP + Malonyl-acyl-carrierprotein- => CO2 + 3-oxododecanoyl-acp + ACP  (cytosol)
   Genes: MAGs_co_1366_fna267_298_1083 or MAGs_co_1366_fna34_4678_5937 or MAGs_co_1366_fna35_3781_4725

28. (3R)-3-Hydroxydodecanoyl-[acyl-carrier-protein]:NADP+ oxidoreductase, EC 1.1.1.100
   NADP + D-3-Hydroxydodecanoyl-[acp] <=> H+ + NADPH + 3-oxododecanoyl-acp  (cytosol)
   Genes: MAGs_co_1366_fna35_3781_4725 or MAGs_co_1366_fna35_4748_5482

29. Octanoyl-[acyl-carrier protein]:malonyl-CoA C-acyltransferase(decarboxylating, oxoacyl- and enoyl-reducing and thioester-hydrolysing), EC 1.3.1.10, 1.3.1.104, 1.3.1.39
   H+ + NADPH + (2E)-Octenoyl-[acp] => NADP + Octanoyl-ACP  (cytosol)
   Genes: MAGs_co_1366_fna16_6722_5946 or MAGs_co_1366_fna35_3781_4725

30. (3R)-3-Hydroxypalmitoyl-[acyl-carrier-protein] hydro-lyase, EC 2.3.1.85, 2.3.1.86
   HMA <=> H2O + (2E)-Tetradecenoyl-[acp]  (cytosol)
   Genes: MAGs_co_1366_fna35_3781_4725

31. Tetradecanoyl-[acyl-carrier protein]:malonyl-CoA C-acyltransferase(decarboxylating, oxoacyl- and enoyl-reducing), EC 1.3.1.9
   H+ + NADH + (2E)-Tetradecenoyl-[acp] => NAD + Myristoyl-ACP  (cytosol)
   Genes: MAGs_co_1366_fna16_6722_5946 or MAGs_co_1366_fna35_3781_4725

32. Tetradecanoyl-[acyl-carrier protein]:malonyl-[acyl-carrier-protein] C-acyltransferase (decarboxylating), EC 2.3.1.179, 2.3.1.41
   H+ + Myristoyl-ACP + Malonyl-acyl-carrierprotein- => CO2 + 3-oxohexadecanoyl-acp + ACP  (cytosol)
   Genes: MAGs_co_1366_fna267_298_1083 or MAGs_co_1366_fna34_4678_5937 or MAGs_co_1366_fna35_3781_4725

33. (3R)-3-Hydroxypalmitoyl-[acyl-carrier-protein]:NADP+ oxidoreductase, EC 1.1.1.100
   NADP + R-3-hydroxypalmitoyl-acyl-carrierprotein- <=> H+ + NADPH + 3-oxohexadecanoyl-acp  (cytosol)
   Genes: MAGs_co_1366_fna35_3781_4725 or MAGs_co_1366_fna35_4748_5482

34. (3R)-3-Hydroxybutanoyl-[acyl-carrier protein]:NADP+ oxidoreductase, EC 1.1.1.100
   NADP + (R)-3-Hydroxybutanoyl-[acyl-carrier protein] <=> H+ + NADPH + Acetoacetyl-ACP  (cytosol)
   Genes: MAGs_co_1366_fna35_3781_4725 or MAGs_co_1366_fna35_4748_5482

35. Dodecanoyl-[acyl-carrier protein]: malonyl-CoA C-acyltransferase(decarboxylating, oxoacyl- and enoyl-reducing and thioester-hydrolysing), EC 1.3.1.10, 1.3.1.104, 1.3.1.39
   H+ + NADPH + (2E)-Dodecenoyl-[acp] => NADP + Dodecanoyl-ACP  (cytosol)
   Genes: MAGs_co_1366_fna16_6722_5946 or MAGs_co_1366_fna35_3781_4725

36. acyl-[acyl-carrier-protein]:NAD+ oxidoreductase, EC 1.3.1.9
   H+ + NADH + trans-2,3-Dehydroacyl-[acyl-carrier protein] => NAD + Acyl-[acyl-carrier protein]  (cytosol)
   Genes: MAGs_co_1366_fna16_6722_5946

37. Acyl-[acyl-carrier protein]:NADP+ oxidoreductase (A-specific), EC 1.3.1.10, 1.3.1.104, 1.3.1.39
   H+ + NADPH + trans-2,3-Dehydroacyl-[acyl-carrier protein] => NADP + Acyl-[acyl-carrier protein]  (cytosol)
   Genes: MAGs_co_1366_fna16_6722_5946

38. (3R)-3-Hydroxypalmitoyl-[acyl-carrier protein] hydro-lyase, EC 4.2.1.59, 4.2.1.58, 4.2.1.60, 4.2.1.61
   R-3-hydroxypalmitoyl-acyl-carrierprotein- <=> H2O + 2-Hexadecenoyl-[acyl-carrier protein]  (cytosol)

39. rxn07579, EC 1.3.1.9
   H+ + NADH + (2E)-Octadecenoyl-[acp] => NAD + Stearoyl-[acyl-carrier protein]  (cytosol)
   Genes: MAGs_co_1366_fna16_6722_5946

40. 3-oxoacyl-[acyl-carrier-protein] synthase (n-C12:1), EC 2.3.1.179, 2.3.1.41
   H+ + Malonyl-acyl-carrierprotein- + cis-dec-3-enoyl-[acyl-carrier protein] => CO2 + ACP + 3-oxo-cis-dodec-5-enoyl-[acyl-carrier protein]  (cytosol)
   Genes: MAGs_co_1366_fna34_4678_5937

41. 3-oxoacyl-[acyl-carrier-protein] reductase (n-C12:1), EC 1.1.1.100
   H+ + NADPH + 3-oxo-cis-dodec-5-enoyl-[acyl-carrier protein] <=> NADP + (R)-3-hydroxy-cis-dodec-5-enoyl-[acyl-carrier protein]  (cytosol)
   Genes: MAGs_co_1366_fna35_4748_5482

42. 3-hydroxyacyl-[acyl-carrier-protein] dehydratase (n-C12:1), EC 4.2.1.59, 4.2.1.58, 4.2.1.60, 4.2.1.61
   (R)-3-hydroxy-cis-dodec-5-enoyl-[acyl-carrier protein] => H2O + trans-3-cis-5-dodecenoyl-[acyl-carrier protein]  (cytosol)

43. enoyl-[acyl-carrier-protein] reductase (NADH) (n-C12:1), EC 1.3.1.9
   H+ + NADH + trans-3-cis-5-dodecenoyl-[acyl-carrier protein] <=> NAD + cis-dodec-5-enoyl-[acyl-carrier protein]  (cytosol)
   Genes: MAGs_co_1366_fna16_6722_5946

44. 3-oxoacyl-[acyl-carrier-protein] synthase (n-C14:1), EC 2.3.1.179, 2.3.1.41
   H+ + Malonyl-acyl-carrierprotein- + cis-dodec-5-enoyl-[acyl-carrier protein] => CO2 + ACP + 3-oxo-cis-myristol-7-eoyl-[acyl-carrier protein]  (cytosol)
   Genes: MAGs_co_1366_fna34_4678_5937

45. 3-oxoacyl-[acyl-carrier-protein] reductase (n-C14:1), EC 1.1.1.100
   H+ + NADPH + 3-oxo-cis-myristol-7-eoyl-[acyl-carrier protein] <=> NADP + (R)-3-hydroxy-cis-myristol-7-eoyl-[acyl-carrier protein]  (cytosol)
   Genes: MAGs_co_1366_fna35_4748_5482

46. 3-hydroxyacyl-[acyl-carrier-protein] dehydratase (n-C14:1), EC 4.2.1.59, 4.2.1.58, 4.2.1.60, 4.2.1.61
   (R)-3-hydroxy-cis-myristol-7-eoyl-[acyl-carrier protein] => H2O + trans-3-cis-7-myristoleoyl-[acyl-carrier protein]  (cytosol)

47. enoyl-[acyl-carrier-protein] reductase (NADH) (n-C14:1), EC 1.3.1.9
   H+ + NADH + trans-3-cis-7-myristoleoyl-[acyl-carrier protein] <=> NAD + Tetradecenoyl-ACP  (cytosol)
   Genes: MAGs_co_1366_fna16_6722_5946

48. 3-oxoacyl-[acyl-carrier-protein] synthase (n-C16:1), EC 2.3.1.179, 2.3.1.41
   H+ + Malonyl-acyl-carrierprotein- + Tetradecenoyl-ACP => CO2 + ACP + 3-oxo-cis-palm-9-eoyl-[acyl-carrier protein]  (cytosol)
   Genes: MAGs_co_1366_fna34_4678_5937

49. 3-oxoacyl-[acyl-carrier-protein] reductase (n-C16:1), EC 1.1.1.100
   H+ + NADPH + 3-oxo-cis-palm-9-eoyl-[acyl-carrier protein] <=> NADP + (R)-3-hydroxy-cis-palm-9-eoyl-[acyl-carrier protein]  (cytosol)
   Genes: MAGs_co_1366_fna35_4748_5482

50. 3-hydroxyacyl-[acyl-carrier-protein] dehydratase (n-C16:1), EC 4.2.1.59, 4.2.1.58, 4.2.1.60, 4.2.1.61
   (R)-3-hydroxy-cis-palm-9-eoyl-[acyl-carrier protein] => H2O + trans-3-cis-9-palmitoleoyl-[acyl-carrier protein]  (cytosol)

51. enoyl-[acyl-carrier-protein] reductase (NADH) (n-C16:1), EC 1.3.1.9
   H+ + NADH + trans-3-cis-9-palmitoleoyl-[acyl-carrier protein] <=> NAD + Hexadecenoyl-ACP  (cytosol)
   Genes: MAGs_co_1366_fna16_6722_5946

52. 3-oxoacyl-[acyl-carrier-protein] synthase (n-C18:1), EC 2.3.1.179, 2.3.1.41
   H+ + Malonyl-acyl-carrierprotein- + Hexadecenoyl-ACP => CO2 + ACP + 3-oxo-cis-vacc-11-enoyl-[acyl-carrier protein]  (cytosol)
   Genes: MAGs_co_1366_fna34_4678_5937

53. 3-oxoacyl-[acyl-carrier-protein] reductase (n-C18:1), EC 1.1.1.100
   H+ + NADPH + 3-oxo-cis-vacc-11-enoyl-[acyl-carrier protein] <=> NADP + (R)-3-hydroxy-cis-vacc-11-enoyl-[acyl-carrier protein]  (cytosol)
   Genes: MAGs_co_1366_fna35_4748_5482

54. 3-hydroxyacyl-[acyl-carrier-protein] dehydratase (n-C18:1), EC 4.2.1.59, 4.2.1.58, 4.2.1.60, 4.2.1.61
   (R)-3-hydroxy-cis-vacc-11-enoyl-[acyl-carrier protein] => H2O + trans-3-cis-11-vacceoyl-[acyl-carrier protein]  (cytosol)

55. enoyl-[acyl-carrier-protein] reductase (NADH) (n-C18:1), EC 1.3.1.9
   H+ + NADH + trans-3-cis-11-vacceoyl-[acyl-carrier protein] <=> NAD + Octadecenoyl-ACP  (cytosol)
   Genes: MAGs_co_1366_fna16_6722_5946

56. b-ketoacyl synthetase (Iso-C14:0), EC 2.3.1.179, 2.3.1.41
   12 H+ + 8 NADPH + 4 Malonyl-acyl-carrierprotein- + Iso-C6:0 ACP => 4 H2O + 8 NADP + 4 CO2 + 4 ACP + Iso-C14:0 ACP  (cytosol)
   Genes: MAGs_co_1366_fna34_4678_5937

57. b-ketoacyl synthetase (Iso-C15:0), EC 2.3.1.179, 2.3.1.41
   12 H+ + 8 NADPH + 4 Malonyl-acyl-carrierprotein- + Iso-C7:0 ACP => 4 H2O + 8 NADP + 4 CO2 + 4 ACP + iso-C15:0 ACP  (cytosol)
   Genes: MAGs_co_1366_fna34_4678_5937

58. b-ketoacyl synthetase (C15:0), EC 2.3.1.179, 2.3.1.41
   15 H+ + 10 NADPH + 5 Malonyl-acyl-carrierprotein- + Fatty Acid (n-C5:0 ACP) => 5 H2O + 10 NADP + 5 CO2 + 5 ACP + pentadecanoyl-ACP (n-C15:0ACP)  (cytosol)
   Genes: MAGs_co_1366_fna34_4678_5937

59. b-ketoacyl synthetase (Iso-C16:0), EC 2.3.1.179, 2.3.1.41
   15 H+ + 10 NADPH + 5 Malonyl-acyl-carrierprotein- + Iso-C6:0 ACP => 5 H2O + 10 NADP + 5 CO2 + 5 ACP + Iso-C16:0 ACP  (cytosol)
   Genes: MAGs_co_1366_fna34_4678_5937

60. b-ketoacyl synthetase (C17:0), EC 2.3.1.179, 2.3.1.41
   18 H+ + 12 NADPH + 6 Malonyl-acyl-carrierprotein- + Fatty Acid (n-C5:0 ACP) => 6 H2O + 12 NADP + 6 CO2 + 6 ACP + heptadecanoyl-ACP (n-C17:0ACP)  (cytosol)
   Genes: MAGs_co_1366_fna34_4678_5937

61. MALONYL-ACPDECARBOX-RXN, EC 2.3.1.179, 2.3.1.41
   H+ + Malonyl-acyl-carrierprotein- => CO2 + Acetyl-ACP  (cytosol)
   Genes: MAGs_co_1366_fna34_4678_5937

62. Acyl-[acyl-carrier-protein]:malonyl-[acyl-carrier-protein] C-acyltransferase (decarboxylating), EC 2.3.1.179, 2.3.1.41
   H+ + Malonyl-acyl-carrierprotein- + Acetyl-ACP => CO2 + Acetoacetyl-ACP + ACP  (cytosol)
   Genes: MAGs_co_1366_fna267_298_1083 or MAGs_co_1366_fna34_4678_5937 or MAGs_co_1366_fna35_3781_4725

Subsystem: fatty acid elongation -- saturated